D-Glutamine and D-glutamate metabolism in Thermobaculum terrenum (strain ATCC BAA-798 / YNP1)
Subsystem of Path2Models BMID000000141344, a genome-scale metabolic model of Thermobaculum terrenum (strain ATCC BAA-798 / YNP1). It holds 6 reactions and 17 genes.
The model assigns no subsystems; reactions are grouped by the KEGG pathway of their KEGG reaction, so a group may be only a fragment of its pathway. Arrows are two-way because the pipeline did not curate directions.

1. UDP-N-acetylmuramoyl-L-alanine:D-glutamate ligase(ADP-forming) (MNXR5205_i), EC 6.3.2.9
   H(+) + ADP + phosphate + UDP-N-acetylmuramoyl-L-alanyl-D-glutamate(4-) ⇌ UDP-N-acetylmuramoyl-L-alaninate(3-) + ATP + D-glutamate  (intracellular)
   Genes: Tter_1608 or MetaCyc_GHMJ_1659_MONOMER

2. glutamate racemase (MNXR31606_i), EC 5.1.1.3
   L-glutamate ⇌ D-glutamate  (intracellular)

3. UDP-N-acetylmuramate:L-alanine ligase (ADP-forming) (MNXR55986_i), EC 6.3.2.8
   H(+) + UDP-N-acetylmuramoyl-L-alaninate(3-) + ADP + phosphate ⇌ ATP + L-alanine zwitterion + UDP-N-acetyl-alpha-D-muramate  (intracellular)
   Genes: Tter_1605 or MetaCyc_GHMJ_1656_MONOMER

4. L-Glutamine amidohydrolase (MNXR32746_i), EC 1.4.1.13, 1.4.7.1, 3.5.1.2, 3.5.1.38, 4.3.3.6, 6.3.5.4, 6.3.5.5
   H2O + L-glutamine zwitterion ⇌ NH4(+) + L-glutamate  (intracellular)
   Genes: Tter_1389 or Tter_1390 or MetaCyc_GHMJ_2887_MONOMER or MetaCyc_GHMJ_2890_MONOMER or MetaCyc_GHMJ_481_MONOMER or MetaCyc_GHMJ_1193_MONOMER or MetaCyc_GHMJ_1411_MONOMER or MetaCyc_GHMJ_1412_MONOMER or MetaCyc_GHMJ_1670_MONOMER or MetaCyc_GHMJ_482_MONOMER

5. L-glutamate:NAD+ oxidoreductase (deaminating) (MNXR32818_i), EC 1.4.1.2, 1.4.1.3, 1.4.1.4
   H2O + NAD(+) + L-glutamate ⇌ H(+) + NADH(2-) + NH4(+) + 2-oxoglutarate  (intracellular)
   Genes: Tter_0805 or Tter_0256 or Tter_0473

6. L-Glutamate:NADP+ oxidoreductase (deaminating) (MNXR33333_i), EC 1.4.1.13, 1.4.1.2, 1.4.1.3, 1.4.1.4
   H2O + NADP(+) + L-glutamate ⇌ H(+) + NH4(+) + 2-oxoglutarate + NADPH  (intracellular)
   Genes: Tter_0805 or Tter_0256 or Tter_0473 or MetaCyc_GHMJ_481_MONOMER